beta-Alanine metabolism in Priestia megaterium
Subsystem of Bacillus_megaterium_DSM319_SEED_model (yw595/SEED), a genome-scale metabolic model of Priestia megaterium. It holds 3 reactions and 6 genes.
The model file names no subsystems; reactions are grouped by the subsystem or pathway that their identifiers have in BiGG, VMH, KEGG or MetaCyc, so a group may be only a fragment of its pathway.

- NAD + CoA + 3-Oxopropanoate ⇌ NADH + CO2 + Acetyl-CoA in the cytosol. 3-Oxopropanoate:NAD+ oxidoreductase (decarboxylating, (EC 1.2.1.18), encoded by (peg.4402) or (peg.3449) or (peg.421) or (peg.1585).
- L-Aspartate + H+ → CO2 + beta-Alanine in the cytosol. L-Aspartate 1-carboxy-lyase (EC 4.1.1.15), encoded by peg.1300.
- ATP + beta-Alanine + Pantoate → PPi + AMP + PAN in the cytosol. (R)-Pantoate:beta-alanine ligase (AMP-forming) (EC 6.3.2.1), encoded by peg.1299.

Genes: peg.4402, peg.3449, peg.421, peg.1585, peg.1299, peg.1300